A KEGG organism pathway
Organism: Paraglaciecola psychrophila (Prokaryotes > Bacteria > other Gammaproteobacteria > Paraglaciecola) (part 1 of 8)
Genes are placed on KEGG's reference pathway by orthology. The organism may not use every step.

[Reaction sequence 1]
1. Acetyl-[acyl-carrier protein] + Malonyl-[acyl-carrier protein] <=> Acetoacetyl-[acp]. Acetyl-[acyl-carrier protein] + Malonyl-[acyl-carrier protein] <=> Acetoacetyl-[acp] + CO2 + Acyl-carrier protein (R04355, EC 2.3.1.179, 2.3.1.41). Catalysed by 3-oxoacyl-[acyl-carrier-protein] synthase I: C427_1386; 3-oxoacyl-[acyl-carrier-protein] synthase II: C427_2808.
2. Acetoacetyl-[acp] <=> (3R)-3-Hydroxybutanoyl-[acyl-carrier protein]. (3R)-3-Hydroxybutanoyl-[acyl-carrier protein] + NADP+ <=> Acetoacetyl-[acp] + NADPH + H+ (R04533, EC 1.1.1.100). Catalysed by 3-oxoacyl-[acyl-carrier protein] reductase: C427_0610, C427_2806, C427_3684, C427_3961, C427_4623.
3. (3R)-3-Hydroxybutanoyl-[acyl-carrier protein] <=> But-2-enoyl-[acyl-carrier protein]. (3R)-3-Hydroxybutanoyl-[acyl-carrier protein] <=> But-2-enoyl-[acyl-carrier protein] + H2O (R04428, EC 4.2.1.59). Catalysed by 3-hydroxyacyl-[acyl-carrier protein] dehydratase / trans-2-decenoyl-[acyl-carrier protein] isomerase: C427_2916; 3-hydroxyacyl-[acyl-carrier-protein] dehydratase: fabZ (C427_4092).
4. But-2-enoyl-[acyl-carrier protein] <=> Butyryl-[acp]. Butyryl-[acp] + NAD+ <=> But-2-enoyl-[acyl-carrier protein] + NADH + H+ (R04429, EC 1.3.1.9). Catalysed by enoyl-[acyl-carrier protein] reductase / trans-2-enoyl-CoA reductase (NAD+): C427_0467.
5. Butyryl-[acp] + Malonyl-[acyl-carrier protein] <=> 3-Oxohexanoyl-[acp]. Butyryl-[acp] + Malonyl-[acyl-carrier protein] <=> 3-Oxohexanoyl-[acp] + CO2 + Acyl-carrier protein (R04952, EC 2.3.1.179, 2.3.1.41). Catalysed by 3-oxoacyl-[acyl-carrier-protein] synthase I: C427_1386; 3-oxoacyl-[acyl-carrier-protein] synthase II: C427_2808.
6. 3-Oxohexanoyl-[acp] <=> (3R)-3-Hydroxyhexanoyl-[acyl-carrier protein]. (3R)-3-Hydroxyhexanoyl-[acyl-carrier protein] + NADP+ <=> 3-Oxohexanoyl-[acp] + NADPH + H+ (R04953, EC 1.1.1.100). Catalysed by 3-oxoacyl-[acyl-carrier protein] reductase: C427_0610, C427_2806, C427_3684, C427_3961, C427_4623.
7. (3R)-3-Hydroxyhexanoyl-[acyl-carrier protein] <=> trans-Hex-2-enoyl-[acp]. (3R)-3-Hydroxyhexanoyl-[acyl-carrier protein] <=> trans-Hex-2-enoyl-[acp] + H2O (R04954, EC 4.2.1.59). Catalysed by 3-hydroxyacyl-[acyl-carrier protein] dehydratase / trans-2-decenoyl-[acyl-carrier protein] isomerase: C427_2916; 3-hydroxyacyl-[acyl-carrier-protein] dehydratase: fabZ.
8. trans-Hex-2-enoyl-[acp] <=> Hexanoyl-[acp]. Hexanoyl-[acp] + NAD+ <=> trans-Hex-2-enoyl-[acp] + NADH + H+ (R04955, EC 1.3.1.9). Catalysed by enoyl-[acyl-carrier protein] reductase / trans-2-enoyl-CoA reductase (NAD+): C427_0467.
9. Hexanoyl-[acp] + Malonyl-[acyl-carrier protein] <=> 3-Oxooctanoyl-[acp]. Hexanoyl-[acp] + Malonyl-[acyl-carrier protein] <=> 3-Oxooctanoyl-[acp] + CO2 + Acyl-carrier protein (R04957, EC 2.3.1.179, 2.3.1.41). Catalysed by 3-oxoacyl-[acyl-carrier-protein] synthase I: C427_1386; 3-oxoacyl-[acyl-carrier-protein] synthase II: C427_2808.
10. 3-Oxooctanoyl-[acp] <=> (3R)-3-Hydroxyoctanoyl-[acyl-carrier protein]. (3R)-3-Hydroxyoctanoyl-[acyl-carrier protein] + NADP+ <=> 3-Oxooctanoyl-[acp] + NADPH + H+ (R04536, EC 1.1.1.100). Catalysed by 3-oxoacyl-[acyl-carrier protein] reductase: C427_0610, C427_2806, C427_3684, C427_3961, C427_4623.
11. (3R)-3-Hydroxyoctanoyl-[acyl-carrier protein] <=> trans-Oct-2-enoyl-[acp]. (3R)-3-Hydroxyoctanoyl-[acyl-carrier protein] <=> trans-Oct-2-enoyl-[acp] + H2O (R04537, EC 4.2.1.59). Catalysed by 3-hydroxyacyl-[acyl-carrier protein] dehydratase / trans-2-decenoyl-[acyl-carrier protein] isomerase: C427_2916; 3-hydroxyacyl-[acyl-carrier-protein] dehydratase: fabZ.
12. trans-Oct-2-enoyl-[acp] <=> Octanoyl-[acp]. Octanoyl-[acp] + NAD+ <=> trans-Oct-2-enoyl-[acp] + NADH + H+ (R04958, EC 1.3.1.9). Catalysed by enoyl-[acyl-carrier protein] reductase / trans-2-enoyl-CoA reductase (NAD+): C427_0467.
13. Octanoyl-[acp] + Malonyl-[acyl-carrier protein] <=> 3-Oxodecanoyl-[acp]. Octanoyl-[acp] + Malonyl-[acyl-carrier protein] <=> 3-Oxodecanoyl-[acp] + CO2 + Acyl-carrier protein (R04960, EC 2.3.1.179, 2.3.1.41). Catalysed by 3-oxoacyl-[acyl-carrier-protein] synthase I: C427_1386; 3-oxoacyl-[acyl-carrier-protein] synthase II: C427_2808.
14. 3-Oxodecanoyl-[acp] <=> (3R)-3-Hydroxydecanoyl-[acyl-carrier protein]. (3R)-3-Hydroxydecanoyl-[acyl-carrier protein] + NADP+ <=> 3-Oxodecanoyl-[acp] + NADPH (R04534, EC 1.1.1.100). Catalysed by 3-oxoacyl-[acyl-carrier protein] reductase: C427_0610, C427_2806, C427_3684, C427_3961, C427_4623.
15. (3R)-3-Hydroxydecanoyl-[acyl-carrier protein] <=> trans-Dec-2-enoyl-[acp]. (3R)-3-Hydroxydecanoyl-[acyl-carrier protein] <=> trans-Dec-2-enoyl-[acp] + H2O (R04535, EC 4.2.1.59). Catalysed by 3-hydroxyacyl-[acyl-carrier protein] dehydratase / trans-2-decenoyl-[acyl-carrier protein] isomerase: C427_2916; 3-hydroxyacyl-[acyl-carrier-protein] dehydratase: fabZ.
16. trans-Dec-2-enoyl-[acp] <=> Decanoyl-[acp]. Decanoyl-[acp] + NAD+ <=> trans-Dec-2-enoyl-[acp] + NADH + H+ (R04961, EC 1.3.1.9). Catalysed by enoyl-[acyl-carrier protein] reductase / trans-2-enoyl-CoA reductase (NAD+): C427_0467.
17. Decanoyl-[acp] + Malonyl-[acyl-carrier protein] <=> 3-Oxododecanoyl-[acp]. Decanoyl-[acp] + Malonyl-[acyl-carrier protein] <=> 3-Oxododecanoyl-[acp] + CO2 + Acyl-carrier protein (R04963, EC 2.3.1.179, 2.3.1.41). Catalysed by 3-oxoacyl-[acyl-carrier-protein] synthase I: C427_1386; 3-oxoacyl-[acyl-carrier-protein] synthase II: C427_2808.
18. 3-Oxododecanoyl-[acp] <=> (3R)-3-Hydroxydodecanoyl-[acyl-carrier protein]. (3R)-3-Hydroxydodecanoyl-[acyl-carrier protein] + NADP+ <=> 3-Oxododecanoyl-[acp] + NADPH + H+ (R04964, EC 1.1.1.100). Catalysed by 3-oxoacyl-[acyl-carrier protein] reductase: C427_0610, C427_2806, C427_3684, C427_3961, C427_4623.
19. (3R)-3-Hydroxydodecanoyl-[acyl-carrier protein] <=> trans-Dodec-2-enoyl-[acp]. (3R)-3-Hydroxydodecanoyl-[acyl-carrier protein] <=> trans-Dodec-2-enoyl-[acp] + H2O (R04965, EC 4.2.1.59). Catalysed by 3-hydroxyacyl-[acyl-carrier protein] dehydratase / trans-2-decenoyl-[acyl-carrier protein] isomerase: C427_2916; 3-hydroxyacyl-[acyl-carrier-protein] dehydratase: fabZ.
20. trans-Dodec-2-enoyl-[acp] <=> Dodecanoyl-[acyl-carrier protein]. Dodecanoyl-[acyl-carrier protein] + NAD+ <=> trans-Dodec-2-enoyl-[acp] + NADH + H+ (R04724, EC 1.3.1.9). Catalysed by enoyl-[acyl-carrier protein] reductase / trans-2-enoyl-CoA reductase (NAD+): C427_0467.
21. Dodecanoyl-[acyl-carrier protein] + Malonyl-[acyl-carrier protein] <=> 3-Oxotetradecanoyl-[acp]. Dodecanoyl-[acyl-carrier protein] + Malonyl-[acyl-carrier protein] <=> 3-Oxotetradecanoyl-[acp] + CO2 + Acyl-carrier protein (R04726, EC 2.3.1.179, 2.3.1.41). Catalysed by 3-oxoacyl-[acyl-carrier-protein] synthase I: C427_1386; 3-oxoacyl-[acyl-carrier-protein] synthase II: C427_2808.
22. 3-Oxotetradecanoyl-[acp] <=> (3R)-3-Hydroxytetradecanoyl-[acyl-carrier protein]. (3R)-3-Hydroxytetradecanoyl-[acyl-carrier protein] + NADP+ <=> 3-Oxotetradecanoyl-[acp] + NADPH + H+ (R04566, EC 1.1.1.100). Catalysed by 3-oxoacyl-[acyl-carrier protein] reductase: C427_0610, C427_2806, C427_3684, C427_3961, C427_4623.
23. (3R)-3-Hydroxytetradecanoyl-[acyl-carrier protein] <=> trans-Tetradec-2-enoyl-[acp]. (3R)-3-Hydroxytetradecanoyl-[acyl-carrier protein] <=> trans-Tetradec-2-enoyl-[acp] + H2O (R04568, EC 4.2.1.59). Catalysed by 3-hydroxyacyl-[acyl-carrier protein] dehydratase / trans-2-decenoyl-[acyl-carrier protein] isomerase: C427_2916; 3-hydroxyacyl-[acyl-carrier-protein] dehydratase: fabZ.
24. trans-Tetradec-2-enoyl-[acp] <=> Tetradecanoyl-[acp]. Tetradecanoyl-[acp] + NAD+ <=> trans-Tetradec-2-enoyl-[acp] + NADH + H+ (R04966, EC 1.3.1.9). Catalysed by enoyl-[acyl-carrier protein] reductase / trans-2-enoyl-CoA reductase (NAD+): C427_0467.
25. Tetradecanoyl-[acp] + Malonyl-[acyl-carrier protein] <=> 3-Oxohexadecanoyl-[acp]. Tetradecanoyl-[acp] + Malonyl-[acyl-carrier protein] <=> 3-Oxohexadecanoyl-[acp] + CO2 + Acyl-carrier protein (R04968, EC 2.3.1.179, 2.3.1.41). Catalysed by 3-oxoacyl-[acyl-carrier-protein] synthase I: C427_1386; 3-oxoacyl-[acyl-carrier-protein] synthase II: C427_2808.
26. 3-Oxohexadecanoyl-[acp] <=> (3R)-3-Hydroxypalmitoyl-[acyl-carrier protein]. (3R)-3-Hydroxypalmitoyl-[acyl-carrier protein] + NADP+ <=> 3-Oxohexadecanoyl-[acp] + NADPH + H+ (R04543, EC 1.1.1.100). Catalysed by 3-oxoacyl-[acyl-carrier protein] reductase: C427_0610, C427_2806, C427_3684, C427_3961, C427_4623.
27. (3R)-3-Hydroxypalmitoyl-[acyl-carrier protein] <=> trans-Hexadec-2-enoyl-[acp]. (3R)-3-Hydroxypalmitoyl-[acyl-carrier protein] <=> trans-Hexadec-2-enoyl-[acp] + H2O (R04544, EC 4.2.1.59). Catalysed by 3-hydroxyacyl-[acyl-carrier protein] dehydratase / trans-2-decenoyl-[acyl-carrier protein] isomerase: C427_2916; 3-hydroxyacyl-[acyl-carrier-protein] dehydratase: fabZ.
28. trans-Hexadec-2-enoyl-[acp] <=> Hexadecanoyl-[acp]. Hexadecanoyl-[acp] + NAD+ <=> trans-Hexadec-2-enoyl-[acp] + NADH + H+ (R04969, EC 1.3.1.9). Catalysed by enoyl-[acyl-carrier protein] reductase / trans-2-enoyl-CoA reductase (NAD+): C427_0467.

[Reaction sequence 2]
1. Palmitoyl-CoA <=> trans-Hexadec-2-enoyl-CoA. Palmitoyl-CoA + FAD <=> trans-Hexadec-2-enoyl-CoA + FADH2 (R01279, EC 1.3.8.7, 1.3.99.-). Catalysed by acyl-CoA dehydrogenase: C427_0823, C427_1313, C427_2998, C427_3929; acyl-CoA dehydrogenase: C427_2504, C427_3960.
2. trans-Hexadec-2-enoyl-CoA <=> (S)-3-Hydroxyhexadecanoyl-CoA. (S)-3-Hydroxyhexadecanoyl-CoA <=> trans-Hexadec-2-enoyl-CoA + H2O (R04738, EC 4.2.1.17). Catalysed by 3-hydroxyacyl-CoA dehydrogenase / enoyl-CoA hydratase / 3-hydroxybutyryl-CoA epimerase: fadJ (C427_1899); 3-hydroxyacyl-CoA dehydrogenase / enoyl-CoA hydratase / 3-hydroxybutyryl-CoA epimerase / enoyl-CoA isomerase: fadB (C427_5358).
3. (S)-3-Hydroxyhexadecanoyl-CoA <=> 3-Oxopalmitoyl-CoA. (S)-3-Hydroxyhexadecanoyl-CoA + NAD+ <=> 3-Oxopalmitoyl-CoA + NADH + H+ (R04737, EC 1.1.1.35). Catalysed by 3-hydroxyacyl-CoA dehydrogenase / enoyl-CoA hydratase / 3-hydroxybutyryl-CoA epimerase: fadJ; 3-hydroxyacyl-CoA dehydrogenase / enoyl-CoA hydratase / 3-hydroxybutyryl-CoA epimerase / enoyl-CoA isomerase: fadB; 3-hydroxyacyl-CoA dehydrogenase: fadN (C427_0297), C427_1827.
4. 3-Oxopalmitoyl-CoA <=> Tetradecanoyl-CoA + Acetyl-CoA. Tetradecanoyl-CoA + Acetyl-CoA <=> CoA + 3-Oxopalmitoyl-CoA (R03991, EC 2.3.1.16). Catalysed by acetyl-CoA acyltransferase: C427_1828, fadI (C427_1898), C427_5359.
5. Tetradecanoyl-CoA <=> trans-Tetradec-2-enoyl-CoA. Tetradecanoyl-CoA + FAD <=> trans-Tetradec-2-enoyl-CoA + FADH2 (R03990, EC 1.3.8.7, 1.3.99.-). Catalysed by acyl-CoA dehydrogenase: C427_0823, C427_1313, C427_2998, C427_3929; acyl-CoA dehydrogenase: C427_2504, C427_3960.
6. trans-Tetradec-2-enoyl-CoA <=> (S)-3-Hydroxytetradecanoyl-CoA. (S)-3-Hydroxytetradecanoyl-CoA <=> trans-Tetradec-2-enoyl-CoA + H2O (R04740, EC 4.2.1.17). Catalysed by 3-hydroxyacyl-CoA dehydrogenase / enoyl-CoA hydratase / 3-hydroxybutyryl-CoA epimerase: fadJ; 3-hydroxyacyl-CoA dehydrogenase / enoyl-CoA hydratase / 3-hydroxybutyryl-CoA epimerase / enoyl-CoA isomerase: fadB.
7. (S)-3-Hydroxytetradecanoyl-CoA <=> 3-Oxotetradecanoyl-CoA. (S)-3-Hydroxytetradecanoyl-CoA + NAD+ <=> 3-Oxotetradecanoyl-CoA + NADH (R04739, EC 1.1.1.35). Catalysed by 3-hydroxyacyl-CoA dehydrogenase / enoyl-CoA hydratase / 3-hydroxybutyryl-CoA epimerase: fadJ; 3-hydroxyacyl-CoA dehydrogenase / enoyl-CoA hydratase / 3-hydroxybutyryl-CoA epimerase / enoyl-CoA isomerase: fadB; 3-hydroxyacyl-CoA dehydrogenase: fadN, C427_1827.
8. 3-Oxotetradecanoyl-CoA <=> Lauroyl-CoA + Acetyl-CoA. Lauroyl-CoA + Acetyl-CoA <=> CoA + 3-Oxotetradecanoyl-CoA (R03858, EC 2.3.1.16). Catalysed by acetyl-CoA acyltransferase: C427_1828, fadI, C427_5359.
9. Lauroyl-CoA <=> 2-trans-Dodecenoyl-CoA. Lauroyl-CoA + FAD <=> 2-trans-Dodecenoyl-CoA + FADH2 (R03857, EC 1.3.8.7, 1.3.99.-). Catalysed by acyl-CoA dehydrogenase: C427_0823, C427_1313, C427_2998, C427_3929; acyl-CoA dehydrogenase: C427_2504, C427_3960.
10. 2-trans-Dodecenoyl-CoA <=> (S)-3-Hydroxydodecanoyl-CoA. (S)-3-Hydroxydodecanoyl-CoA <=> 2-trans-Dodecenoyl-CoA + H2O (R04170, EC 4.2.1.17). Catalysed by 3-hydroxyacyl-CoA dehydrogenase / enoyl-CoA hydratase / 3-hydroxybutyryl-CoA epimerase: fadJ; 3-hydroxyacyl-CoA dehydrogenase / enoyl-CoA hydratase / 3-hydroxybutyryl-CoA epimerase / enoyl-CoA isomerase: fadB.
11. (S)-3-Hydroxydodecanoyl-CoA <=> 3-Oxododecanoyl-CoA. (S)-3-Hydroxydodecanoyl-CoA + NAD+ <=> 3-Oxododecanoyl-CoA + NADH + H+ (R04741, EC 1.1.1.35). Catalysed by 3-hydroxyacyl-CoA dehydrogenase / enoyl-CoA hydratase / 3-hydroxybutyryl-CoA epimerase: fadJ; 3-hydroxyacyl-CoA dehydrogenase / enoyl-CoA hydratase / 3-hydroxybutyryl-CoA epimerase / enoyl-CoA isomerase: fadB; 3-hydroxyacyl-CoA dehydrogenase: fadN, C427_1827.
12. 3-Oxododecanoyl-CoA <=> Decanoyl-CoA + Acetyl-CoA. Decanoyl-CoA + Acetyl-CoA <=> CoA + 3-Oxododecanoyl-CoA (R04742, EC 2.3.1.16). Catalysed by acetyl-CoA acyltransferase: C427_1828, fadI, C427_5359.
13. Decanoyl-CoA <=> trans-Dec-2-enoyl-CoA. Decanoyl-CoA + FAD <=> trans-Dec-2-enoyl-CoA + FADH2 (R04754, EC 1.3.8.7, 1.3.99.-). Catalysed by acyl-CoA dehydrogenase: C427_0823, C427_1313, C427_2998, C427_3929; acyl-CoA dehydrogenase: C427_2504, C427_3960.
14. trans-Dec-2-enoyl-CoA <=> (S)-Hydroxydecanoyl-CoA. (S)-Hydroxydecanoyl-CoA <=> trans-Dec-2-enoyl-CoA + H2O (R04744, EC 4.2.1.17). Catalysed by 3-hydroxyacyl-CoA dehydrogenase / enoyl-CoA hydratase / 3-hydroxybutyryl-CoA epimerase: fadJ; 3-hydroxyacyl-CoA dehydrogenase / enoyl-CoA hydratase / 3-hydroxybutyryl-CoA epimerase / enoyl-CoA isomerase: fadB.
15. (S)-Hydroxydecanoyl-CoA <=> 3-Oxodecanoyl-CoA. (S)-Hydroxydecanoyl-CoA + NAD+ <=> 3-Oxodecanoyl-CoA + NADH + H+ (R04743, EC 1.1.1.35). Catalysed by 3-hydroxyacyl-CoA dehydrogenase: fadN, C427_1827.
16. 3-Oxodecanoyl-CoA <=> Octanoyl-CoA + Acetyl-CoA. Octanoyl-CoA + Acetyl-CoA <=> CoA + 3-Oxodecanoyl-CoA (R03778, EC 2.3.1.16). Catalysed by acetyl-CoA acyltransferase: C427_1828, fadI, C427_5359.
17. Octanoyl-CoA <=> trans-Oct-2-enoyl-CoA. Octanoyl-CoA + FAD <=> trans-Oct-2-enoyl-CoA + FADH2 (R03777, EC 1.3.8.7, 1.3.99.-). Catalysed by acyl-CoA dehydrogenase: C427_0823, C427_1313, C427_2998, C427_3929; acyl-CoA dehydrogenase: C427_2504, C427_3960.
18. trans-Oct-2-enoyl-CoA <=> (S)-3-Hydroxyoctanoyl-CoA. (S)-3-Hydroxyoctanoyl-CoA <=> trans-Oct-2-enoyl-CoA + H2O (R04746, EC 4.2.1.17). Catalysed by 3-hydroxyacyl-CoA dehydrogenase / enoyl-CoA hydratase / 3-hydroxybutyryl-CoA epimerase: fadJ; 3-hydroxyacyl-CoA dehydrogenase / enoyl-CoA hydratase / 3-hydroxybutyryl-CoA epimerase / enoyl-CoA isomerase: fadB.
19. (S)-3-Hydroxyoctanoyl-CoA <=> 3-Oxooctanoyl-CoA. (S)-3-Hydroxyoctanoyl-CoA + NAD+ <=> 3-Oxooctanoyl-CoA + NADH + H+ (R04745, EC 1.1.1.35). Catalysed by 3-hydroxyacyl-CoA dehydrogenase / enoyl-CoA hydratase / 3-hydroxybutyryl-CoA epimerase: fadJ; 3-hydroxyacyl-CoA dehydrogenase / enoyl-CoA hydratase / 3-hydroxybutyryl-CoA epimerase / enoyl-CoA isomerase: fadB; 3-hydroxyacyl-CoA dehydrogenase: fadN, C427_1827.
20. 3-Oxooctanoyl-CoA <=> Hexanoyl-CoA + Acetyl-CoA. Hexanoyl-CoA + Acetyl-CoA <=> CoA + 3-Oxooctanoyl-CoA (R04747, EC 2.3.1.16). Catalysed by acetyl-CoA acyltransferase: C427_1828, fadI, C427_5359.
21. Hexanoyl-CoA <=> trans-Hex-2-enoyl-CoA. Hexanoyl-CoA + FAD <=> trans-Hex-2-enoyl-CoA + FADH2 (R04751, EC 1.3.8.7, 1.3.99.-). Catalysed by acyl-CoA dehydrogenase: C427_0823, C427_1313, C427_2998, C427_3929; acyl-CoA dehydrogenase: C427_2504, C427_3960.
22. trans-Hex-2-enoyl-CoA <=> (S)-Hydroxyhexanoyl-CoA. (S)-Hydroxyhexanoyl-CoA <=> trans-Hex-2-enoyl-CoA + H2O (R04749, EC 4.2.1.17). Catalysed by 3-hydroxyacyl-CoA dehydrogenase / enoyl-CoA hydratase / 3-hydroxybutyryl-CoA epimerase: fadJ; 3-hydroxyacyl-CoA dehydrogenase / enoyl-CoA hydratase / 3-hydroxybutyryl-CoA epimerase / enoyl-CoA isomerase: fadB.
23. (S)-Hydroxyhexanoyl-CoA <=> 3-Oxohexanoyl-CoA. (S)-Hydroxyhexanoyl-CoA + NAD+ <=> 3-Oxohexanoyl-CoA + NADH + H+ (R04748, EC 1.1.1.35). Catalysed by 3-hydroxyacyl-CoA dehydrogenase / enoyl-CoA hydratase / 3-hydroxybutyryl-CoA epimerase: fadJ; 3-hydroxyacyl-CoA dehydrogenase / enoyl-CoA hydratase / 3-hydroxybutyryl-CoA epimerase / enoyl-CoA isomerase: fadB; 3-hydroxyacyl-CoA dehydrogenase: fadN, C427_1827.
24. 3-Oxohexanoyl-CoA <=> Butanoyl-CoA + Acetyl-CoA. Acetyl-CoA + Butanoyl-CoA <=> CoA + 3-Oxohexanoyl-CoA (R01177, EC 2.3.1.16, 2.3.1.9). Catalysed by acetyl-CoA C-acetyltransferase: C427_1828, C427_4025; acetyl-CoA acyltransferase: C427_1828, fadI, C427_5359.
25. Butanoyl-CoA <=> Crotonoyl-CoA. Butanoyl-CoA + FAD <=> FADH2 + Crotonoyl-CoA (R01175, EC 1.3.8.7, 1.3.99.-). Catalysed by acyl-CoA dehydrogenase: C427_0823, C427_1313, C427_2998, C427_3929; acyl-CoA dehydrogenase: C427_2504, C427_3960.
26. Crotonoyl-CoA <=> (S)-3-Hydroxybutanoyl-CoA. (S)-3-Hydroxybutanoyl-CoA <=> Crotonoyl-CoA + H2O (R03026, EC 4.2.1.17). Catalysed by 3-hydroxyacyl-CoA dehydrogenase / enoyl-CoA hydratase / 3-hydroxybutyryl-CoA epimerase: fadJ; 3-hydroxyacyl-CoA dehydrogenase / enoyl-CoA hydratase / 3-hydroxybutyryl-CoA epimerase / enoyl-CoA isomerase: fadB.
27. (S)-3-Hydroxybutanoyl-CoA <=> Acetoacetyl-CoA. (S)-3-Hydroxybutanoyl-CoA + NAD+ <=> Acetoacetyl-CoA + NADH + H+ (R01975, EC 1.1.1.35). Catalysed by 3-hydroxyacyl-CoA dehydrogenase / enoyl-CoA hydratase / 3-hydroxybutyryl-CoA epimerase: fadJ; 3-hydroxyacyl-CoA dehydrogenase / enoyl-CoA hydratase / 3-hydroxybutyryl-CoA epimerase / enoyl-CoA isomerase: fadB; 3-hydroxyacyl-CoA dehydrogenase: fadN, C427_1827.
28. Acetoacetyl-CoA <=> Acetyl-CoA. 2 Acetyl-CoA <=> CoA + Acetoacetyl-CoA (R00238, EC 2.3.1.16, 2.3.1.9). Catalysed by acetyl-CoA C-acetyltransferase: C427_1828, C427_4025; acetyl-CoA acyltransferase: C427_1828, fadI, C427_5359.

[Reaction sequence 3 (genes listed for only part of it)]
1. GTP <=> Formamidopyrimidine nucleoside triphosphate. GTP + H2O <=> Formamidopyrimidine nucleoside triphosphate (R00428, EC 3.5.4.16). Catalysed by GTP cyclohydrolase IA: C427_5060; GTP cyclohydrolase IB: C427_2263.
2. Formamidopyrimidine nucleoside triphosphate <=> 2,5-Diaminopyrimidine nucleoside triphosphate. Formamidopyrimidine nucleoside triphosphate + H2O <=> 2,5-Diaminopyrimidine nucleoside triphosphate + Formate (R05046, EC 3.5.4.16). Catalysed by GTP cyclohydrolase IA: C427_5060; GTP cyclohydrolase IB: C427_2263.
3. 2,5-Diaminopyrimidine nucleoside triphosphate <=> 2,5-Diamino-6-(5'-triphosphoryl-3',4'-trihydroxy-2'-oxopentyl)-amino-4-oxopyrimidine (R05048, EC 3.5.4.16). Catalysed by GTP cyclohydrolase IA: C427_5060; GTP cyclohydrolase IB: C427_2263.
4. 2,5-Diamino-6-(5'-triphosphoryl-3',4'-trihydroxy-2'-oxopentyl)-amino-4-oxopyrimidine <=> 7,8-Dihydroneopterin 3'-triphosphate. 7,8-Dihydroneopterin 3'-triphosphate + H2O <=> 2,5-Diamino-6-(5'-triphosphoryl-3',4'-trihydroxy-2'-oxopentyl)-amino-4-oxopyrimidine (R04639, EC 3.5.4.16). Catalysed by GTP cyclohydrolase IA: C427_5060; GTP cyclohydrolase IB: C427_2263.
5. 7,8-Dihydroneopterin 3'-triphosphate <=> Dihydroneopterin phosphate. 7,8-Dihydroneopterin 3'-triphosphate + H2O <=> Dihydroneopterin phosphate + Diphosphate (R04638, EC 3.6.1.67). Catalysed by dihydroneopterin triphosphate diphosphatase: ntpA (C427_4063).
6. Dihydroneopterin phosphate <=> 7,8-Dihydroneopterin. Reaction R04621. No gene is listed for this step.
* Alternative to steps 5-6: 7,8-Dihydroneopterin 3'-triphosphate <=> 7,8-Dihydroneopterin. 7,8-Dihydroneopterin 3'-triphosphate + 3 H2O <=> 7,8-Dihydroneopterin + 3 Orthophosphate (R04620, EC 3.1.3.1). Catalysed by alkaline phosphatase: C427_4149, C427_4375; alkaline phosphatase D: domain-containing.
7. 7,8-Dihydroneopterin <=> 6-(Hydroxymethyl)-7,8-dihydropterin. 7,8-Dihydroneopterin <=> Glycolaldehyde + 6-(Hydroxymethyl)-7,8-dihydropterin (R03504, EC 4.1.2.25). Catalysed by 7,8-dihydroneopterin aldolase/epimerase/oxygenase: C427_1010.
8. 6-(Hydroxymethyl)-7,8-dihydropterin <=> 6-Hydroxymethyl-7,8-dihydropterin diphosphate. ATP + 6-(Hydroxymethyl)-7,8-dihydropterin <=> AMP + 6-Hydroxymethyl-7,8-dihydropterin diphosphate (R03503, EC 2.7.6.3). Catalysed by 2-amino-4-hydroxy-6-hydroxymethyldihydropteridine diphosphokinase: folK (C427_0539), C427_1011.
9. From the product of step 7: 6-(Hydroxymethyl)-7,8-dihydropterin <=> Dihydropteroate. 6-(Hydroxymethyl)-7,8-dihydropterin + 4-Aminobenzoate <=> Dihydropteroate + H2O (R03066, EC 2.5.1.15). Catalysed by dihydropteroate synthase: C427_3465.
10. From the product of step 8: 6-Hydroxymethyl-7,8-dihydropterin diphosphate <=> Dihydropteroate. 6-Hydroxymethyl-7,8-dihydropterin diphosphate + 4-Aminobenzoate <=> Diphosphate + Dihydropteroate (R03067, EC 2.5.1.15). Catalysed by dihydropteroate synthase: C427_3465.
11. Dihydropteroate <=> Dihydrofolate. ATP + Dihydropteroate + L-Glutamate <=> ADP + Orthophosphate + Dihydrofolate (R02237, EC 6.3.2.12, 6.3.2.17). Catalysed by dihydrofolate synthase / folylpolyglutamate synthase: C427_3334.
12. Dihydrofolate <=> Tetrahydrofolate. Tetrahydrofolate + NAD+ <=> Dihydrofolate + NADH + H+ (R00936, EC 1.5.1.3). Catalysed by dihydrofolate reductase: C427_4961. Alternatively: Tetrahydrofolate + NADP+ <=> Dihydrofolate + NADPH + H+ (R00939, EC 1.5.1.3). Catalysed by dihydrofolate reductase: C427_4961.

[Reaction sequence 4]
1. beta-D-Glucose 6-phosphate <=> D-Glucono-1,5-lactone 6-phosphate. beta-D-Glucose 6-phosphate + NADP+ <=> D-Glucono-1,5-lactone 6-phosphate + NADPH + H+ (R02736, EC 1.1.1.363, 1.1.1.49). Catalysed by glucose-6-phosphate 1-dehydrogenase: C427_4555. Alternatively: beta-D-Glucose 6-phosphate + NAD+ <=> D-Glucono-1,5-lactone 6-phosphate + NADH + H+ (R10907, EC 1.1.1.363). Catalysed by glucose-6-phosphate 1-dehydrogenase: C427_4555.
2. D-Glucono-1,5-lactone 6-phosphate <=> 6-Phospho-D-gluconate. D-Glucono-1,5-lactone 6-phosphate + H2O <=> 6-Phospho-D-gluconate (R02035, EC 3.1.1.31). Catalysed by 6-phosphogluconolactonase: C427_4554.
3. 6-Phospho-D-gluconate <=> D-Ribulose 5-phosphate. 6-Phospho-D-gluconate + NADP+ <=> D-Ribulose 5-phosphate + CO2 + NADPH + H+ (R01528, EC 1.1.1.44). Catalysed by 6-phosphogluconate dehydrogenase: gnd (C427_0759). Alternatively: 6-Phospho-D-gluconate + NAD+ <=> D-Ribulose 5-phosphate + CO2 + NADH + H+ (R10221, EC 1.1.1.343). Catalysed by 6-phosphogluconate dehydrogenase: gnd.
4. D-Ribulose 5-phosphate <=> D-Xylulose 5-phosphate (R01529, EC 5.1.3.1). Catalysed by ribulose-phosphate 3-epimerase: C427_5046.
5. From the product of step 3: D-Ribulose 5-phosphate <=> D-Ribose 5-phosphate. D-Ribose 5-phosphate <=> D-Ribulose 5-phosphate (R01056, EC 5.3.1.6). Catalysed by ribose 5-phosphate isomerase A: C427_0936.
6. D-Ribose 5-phosphate + D-Xylulose 5-phosphate <=> Sedoheptulose 7-phosphate + D-Glyceraldehyde 3-phosphate. Sedoheptulose 7-phosphate + D-Glyceraldehyde 3-phosphate <=> D-Ribose 5-phosphate + D-Xylulose 5-phosphate (R01641, EC 2.2.1.1). Catalysed by transketolase: C427_1511.
7. Sedoheptulose 7-phosphate + D-Glyceraldehyde 3-phosphate <=> D-Erythrose 4-phosphate + D-Fructose 6-phosphate (R08575, EC 2.2.1.2). Catalysed by transaldolase: C427_0715.
8. D-Erythrose 4-phosphate + D-Xylulose 5-phosphate <=> D-Fructose 6-phosphate + D-Glyceraldehyde 3-phosphate. D-Fructose 6-phosphate + D-Glyceraldehyde 3-phosphate <=> D-Erythrose 4-phosphate + D-Xylulose 5-phosphate (R01067, EC 2.2.1.1). Catalysed by transketolase: C427_1511.
9. D-Fructose 6-phosphate <=> alpha-D-Glucose 6-phosphate. alpha-D-Glucose 6-phosphate <=> D-Fructose 6-phosphate (R13199, EC 5.3.1.9). Catalysed by glucose-6-phosphate isomerase: pgi (C427_0714).
10. alpha-D-Glucose 6-phosphate <=> beta-D-Glucose 6-phosphate (R02739, EC 5.1.3.15, 5.3.1.9). Catalysed by glucose-6-phosphate 1-epimerase: C427_1855; glucose-6-phosphate isomerase: pgi.

[Reaction sequence 5]
1. Acetyl-CoA + Oxaloacetate <=> Citrate. Citrate + CoA <=> Acetyl-CoA + H2O + Oxaloacetate (R00351, EC 2.3.3.1, 2.3.3.5). Catalysed by citrate synthase: C427_2222; 2-methylcitrate synthase: C427_2937.
2. Citrate <=> Isocitrate. Citrate <=> cis-Aconitate + H2O (R01325, EC 4.2.1.3). Catalysed by aconitate hydratase: C427_2300; aconitate hydratase 2 / 2-methylisocitrate dehydratase: C427_1272, C427_1273. Then: Isocitrate <=> cis-Aconitate + H2O (R01900, EC 4.2.1.3). Catalysed by aconitate hydratase: C427_2300; aconitate hydratase 2 / 2-methylisocitrate dehydratase: C427_1272, C427_1273. Alternatively: Citrate <=> Isocitrate (R01324, EC 4.2.1.3). Catalysed by aconitate hydratase: C427_2300; aconitate hydratase 2 / 2-methylisocitrate dehydratase: C427_1272, C427_1273.
3. Isocitrate <=> 2-Oxoglutarate. Isocitrate + NADP+ <=> Oxalosuccinate + NADPH + H+ (R01899, EC 1.1.1.42). Catalysed by isocitrate dehydrogenase: C427_2009. Then: Oxalosuccinate <=> 2-Oxoglutarate + CO2 (R00268, EC 1.1.1.42). Catalysed by isocitrate dehydrogenase: C427_2009. Alternatively: Isocitrate + NADP+ <=> 2-Oxoglutarate + CO2 + NADPH + H+ (R00267, EC 1.1.1.42). Catalysed by isocitrate dehydrogenase: C427_2009.
4. 2-Oxoglutarate + Enzyme N6-(lipoyl)lysine => [Dihydrolipoyllysine-residue succinyltransferase] S-succinyldihydrolipoyllysine. 2-Oxoglutarate + Thiamin diphosphate <=> 3-Carboxy-1-hydroxypropyl-ThPP + CO2 (R00621, EC 1.2.4.2). Catalysed by 2-oxoglutarate dehydrogenase E1 component: sucA (C427_2227). Then: 3-Carboxy-1-hydroxypropyl-ThPP + Enzyme N6-(lipoyl)lysine <=> [Dihydrolipoyllysine-residue succinyltransferase] S-succinyldihydrolipoyllysine + Thiamin diphosphate (R03316, EC 1.2.4.2). Catalysed by 2-oxoglutarate dehydrogenase E1 component: sucA. Alternatively: 2-Oxoglutarate + Enzyme N6-(lipoyl)lysine <=> [Dihydrolipoyllysine-residue succinyltransferase] S-succinyldihydrolipoyllysine + CO2 (R01700, EC 1.2.4.2). Catalysed by 2-oxoglutarate dehydrogenase E1 component: sucA.
5. [Dihydrolipoyllysine-residue succinyltransferase] S-succinyldihydrolipoyllysine => Succinyl-CoA + Enzyme N6-(dihydrolipoyl)lysine. Succinyl-CoA + Enzyme N6-(dihydrolipoyl)lysine <=> CoA + [Dihydrolipoyllysine-residue succinyltransferase] S-succinyldihydrolipoyllysine (R02570, EC 2.3.1.61). Catalysed by 2-oxoglutarate dehydrogenase E2 component (dihydrolipoamide succinyltransferase): C427_2228.
6. Enzyme N6-(dihydrolipoyl)lysine <=> Enzyme N6-(lipoyl)lysine. Enzyme N6-(dihydrolipoyl)lysine + NAD+ <=> Enzyme N6-(lipoyl)lysine + NADH + H+ (R07618, EC 1.8.1.4). Catalysed by dihydrolipoyl dehydrogenase: C427_1450.
7. Succinyl-CoA <=> Succinate. ATP + Succinate + CoA <=> ADP + Orthophosphate + Succinyl-CoA (R00405, EC 6.2.1.5). Catalysed by succinyl-CoA synthetase alpha subunit: sucD (C427_2230); succinyl-CoA synthetase beta subunit: C427_2229.
8. Succinate <=> Fumarate. Quinone + Succinate <=> Hydroquinone + Fumarate (R02164, EC 1.3.5.1). Catalysed by succinate dehydrogenase flavoprotein subunit: sdhA (C427_2225); succinate dehydrogenase iron-sulfur subunit: C427_2226; succinate dehydrogenase cytochrome b subunit: C427_2223; succinate dehydrogenase membrane anchor subunit: C427_2224.
9. Fumarate <=> (S)-Malate. (S)-Malate <=> Fumarate + H2O (R01082, EC 4.2.1.2). Catalysed by fumarate hydratase, class I: C427_3278; fumarate hydratase, class II: C427_2875, C427_4592.
10. (S)-Malate <=> Oxaloacetate. (S)-Malate + NAD+ <=> Oxaloacetate + NADH + H+ (R00342, EC 1.1.1.37). Catalysed by malate dehydrogenase: C427_5153.

[Reaction sequence 6]
1. Pyruvate <=> (S)-2-Acetolactate. (S)-2-Acetolactate + CO2 <=> 2 Pyruvate (R00226, EC 2.2.1.6). Catalysed by acetolactate synthase I/II/III large subunit: C427_4475, C427_4947; acetolactate synthase I/III small subunit: C427_4474.
2. (S)-2-Acetolactate <=> 3-Hydroxy-3-methyl-2-oxobutanoic acid (R05071, EC 1.1.1.86). Catalysed by ketol-acid reductoisomerase: C427_0044.
3. 3-Hydroxy-3-methyl-2-oxobutanoic acid => (R)-2,3-Dihydroxy-3-methylbutanoate. (R)-2,3-Dihydroxy-3-methylbutanoate + NADP+ <=> 3-Hydroxy-3-methyl-2-oxobutanoic acid + NADPH + H+ (R04440, EC 1.1.1.86). Catalysed by ketol-acid reductoisomerase: C427_0044.
* Alternative to steps 2-3: (S)-2-Acetolactate => (R)-2,3-Dihydroxy-3-methylbutanoate. (R)-2,3-Dihydroxy-3-methylbutanoate + NADP+ <=> (S)-2-Acetolactate + NADPH + H+ (R04439, EC 1.1.1.86). Catalysed by ketol-acid reductoisomerase: C427_0044.
4. (R)-2,3-Dihydroxy-3-methylbutanoate <=> 3-Methyl-2-oxobutanoic acid. (R)-2,3-Dihydroxy-3-methylbutanoate <=> 3-Methyl-2-oxobutanoic acid + H2O (R04441, EC 4.2.1.9). Catalysed by dihydroxy-acid dehydratase: C427_1785.
5. 3-Methyl-2-oxobutanoic acid <=> L-Valine. L-Valine + 2-Oxoglutarate <=> 3-Methyl-2-oxobutanoic acid + L-Glutamate (R01214, EC 2.6.1.42). Catalysed by branched-chain amino acid aminotransferase: C427_3917.
6. New starting compound: 2-Oxobutanoate <=> (S)-2-Aceto-2-hydroxybutanoate. Pyruvate + 2-Oxobutanoate <=> (S)-2-Aceto-2-hydroxybutanoate + CO2 (R08648, EC 2.2.1.6). Catalysed by acetolactate synthase I/II/III large subunit: C427_4475, C427_4947; acetolactate synthase I/III small subunit: C427_4474.
7. (S)-2-Aceto-2-hydroxybutanoate <=> (R)-3-Hydroxy-3-methyl-2-oxopentanoate (R05069, EC 1.1.1.86). Catalysed by ketol-acid reductoisomerase: C427_0044.
8. (R)-3-Hydroxy-3-methyl-2-oxopentanoate => (R)-2,3-Dihydroxy-3-methylpentanoate. (R)-2,3-Dihydroxy-3-methylpentanoate + NADP+ <=> (R)-3-Hydroxy-3-methyl-2-oxopentanoate + NADPH + H+ (R05068, EC 1.1.1.86). Catalysed by ketol-acid reductoisomerase: C427_0044.
9. (R)-2,3-Dihydroxy-3-methylpentanoate <=> (S)-3-Methyl-2-oxopentanoic acid. (R)-2,3-Dihydroxy-3-methylpentanoate <=> (S)-3-Methyl-2-oxopentanoic acid + H2O (R05070, EC 4.2.1.9). Catalysed by dihydroxy-acid dehydratase: C427_1785.
10. (S)-3-Methyl-2-oxopentanoic acid <=> L-Isoleucine. L-Isoleucine + 2-Oxoglutarate <=> (S)-3-Methyl-2-oxopentanoic acid + L-Glutamate (R02199, EC 2.6.1.42). Catalysed by branched-chain amino acid aminotransferase: C427_3917.

Name of this pathway: Metabolic pathways - Paraglaciecola psychrophila
KEGG pathway gps01100
Class: Pathway map
